Gut microbiome atlas model msp_1071: Terpenoid backbone biosynthesis
Organism: [Coprobacillus] sp. CAG:826 (metagenomic species pangenome msp_1071)
16 reactions.
The model file names no subsystems; reactions are grouped by the subsystem or pathway that their identifiers have in BiGG, VMH, KEGG or MetaCyc, so a group may be only a fragment of its pathway.

- 2 NAD + CoA + Mevalonic acid ⇌ 2 NADH + 2 H+ + HMG-CoA in the cytosol. (R)-Mevalonate:NAD+ oxidoreductase (CoA-acetylating) (EC 1.1.1.88), no gene assigned.
- ATP + 5-phosphomevalonate ⇌ ADP + 5-diphosphomevalonate in the cytosol. ATP:(R)-5-phosphomevalonate phosphotransferase (EC 2.7.4.2), no gene assigned.
- ATP + 5-diphosphomevalonate → ADP + Phosphate + CO2 + Isopentenyldiphosphate in the cytosol. ATP:(R)-5-diphosphomevalonate carboxy-lyase (dehydrating) (EC 4.1.1.33), no gene assigned.
- Isopentenyldiphosphate ⇌ DMAPP in the cytosol. Isopentenyl-diphosphate delta3-delta2-isomerase (EC 5.3.3.2), no gene assigned.
- Isopentenyldiphosphate + DMAPP → PPi + Geranyldiphosphate in the cytosol. Dimethylallyl-diphosphate:isopentenyl-diphosphate (EC 2.5.1.1, 2.5.1.10, 2.5.1.29), no gene assigned.
- Isopentenyldiphosphate + Geranyldiphosphate → PPi + Farnesyldiphosphate in the cytosol. Geranyl-diphosphate:isopentenyl-diphosphate geranyltrans-transferase (EC 2.5.1.1, 2.5.1.10, 2.5.1.29), no gene assigned.
- Isopentenyldiphosphate + Farnesyldiphosphate → PPi + Geranylgeranyl diphosphate in the cytosol. trans,trans-Farnesyl-diphosphate:isopentenyl-diphosphate (EC 2.5.1.29), no gene assigned.
- 7 Isopentenyldiphosphate + Farnesyldiphosphate → 7 PPi + all trans Decaprenyl diphosphate in the cytosol. decaprenyl synthase (EC 2.5.1.91), no gene assigned.
- 7 Isopentenyldiphosphate + trans,trans,cis-Geranylgeranyl diphosphate → 7 PPi + Bactoprenyl diphosphate in the cytosol. di-trans,poly-cis-Decaprenyl-diphosphate:isopentenyl-diphosphate (EC 2.5.1.31), no gene assigned.
- CTP + 2-C-methyl-D-erythritol4-phosphate ⇌ PPi + 4--cytidine5-diphospho-2-C-methyl-D-erythritol in the cytosol. CTP: 2-C-Methyl-D-erythritol 4-phosphate cytidylyltransferase (EC 2.7.7.60), no gene assigned.
- ATP + 4--cytidine5-diphospho-2-C-methyl-D-erythritol ⇌ ADP + 2-phospho-4--cytidine5-diphospho-2-C-methyl-D-erythritol in the cytosol. ATP: 4-(Cytidine 5'-diphospho)-2-C-methyl-D-erythritol (EC 2.7.1.148), no gene assigned.
- CMP + 2-C-methyl-D-erythritol2-4-cyclodiphosphate → 2-phospho-4--cytidine5-diphospho-2-C-methyl-D-erythritol in the cytosol. 2-Phospho-4-(cytidine 5'-diphospho)-2-C-methyl-D-erythritol (EC 4.6.1.12), no gene assigned.
- NADP + 2-C-methyl-D-erythritol4-phosphate ⇌ NADPH + H+ + 1-deoxy-D-xylulose5-phosphate in the cytosol. 1-Deoxy-D-xylulose-5-phosphate isomeroreductase (EC 1.1.1.267), no gene assigned.
- 2-C-methyl-D-erythritol2-4-cyclodiphosphate + 2 Reducedferredoxin ⇌ H2O + 1-Hydroxy-2-methyl-2-butenyl 4-diphosphate + 2 Oxidizedferredoxin in the cytosol. (E)-4-hydroxy-3-methylbut-2-en-1-yl-diphosphate:oxidized ferredoxinoxidoreductase (hydrating) (EC 1.17.7.1), no gene assigned.
- NADPH + H+ + 1-Hydroxy-2-methyl-2-butenyl 4-diphosphate → H2O + NADP + Isopentenyldiphosphate in the cytosol. isopentenyl-diphosphate:NAD(P)+ oxidoreductase (EC 1.17.1.2), no gene assigned.
- NADH + H+ + 1-Hydroxy-2-methyl-2-butenyl 4-diphosphate → H2O + NAD + DMAPP in the cytosol. 1-hydroxy-2-methyl-2-(E)-butenyl 4-diphosphate reductase (dmpp) (EC 1.17.1.2), no gene assigned.